One subsystem of blankName (saracardoso/Metabolic_Models), a genome-scale metabolic model of Homo sapiens: 230 reactions and 97 genes (part 1 of 2).

- cholesterol + H+ + NADPH + O2 => 7alpha-hydroxycholesterol + H2O + NADP+ in the endoplasmic reticulum. MAR01581 (EC 1.14.13.17), encoded by CYP7A1. PMID 1591235, 2106520, 7288293. KEGG R01463; MetaNetX MNXR107010, MNXR124730. Closed in the default model.
- 7alpha-hydroxycholesterol + NAD+ => 7alpha-hydroxycholest-4-en-3-one + H+ + NADH in the endoplasmic reticulum. MAR01584 (EC 1.1.1.181), encoded by HSD3B7. Rhea 11897, 11896; KEGG R04263. Closed in the default model.
- 7alpha-hydroxycholest-4-en-3-one + H+ + NADPH + O2 => 7alpha,12alpha-dihydroxycholest-4-en-3-one + H2O + NADP+ in the endoplasmic reticulum. MAR01589 (EC 1.14.13.95), encoded by CYP8B1. PMID 1591235, 6806291. Rhea 10505, 10504; KEGG R04826; MetaNetX MNXR102297, MNXR109144. Closed in the default model.
- 7alpha-hydroxycholest-4-en-3-one + H+ + NADH + O2 => 7alpha,12alpha-dihydroxycholest-4-en-3-one + H2O + NAD+ in the endoplasmic reticulum. MAR01590 (EC 1.14.13.95), encoded by CYP8B1. Closed in the default model.
- 7alpha-hydroxycholesterol + NADP+ => 7alpha-hydroxycholest-4-en-3-one + H+ + NADPH in the endoplasmic reticulum. MAR01585 (EC 1.1.1.181), encoded by HSD3B7. PMID 12679481. KEGG R04264; MetaNetX MNXR105366, MNXR108768. Closed in the default model.
- 7alpha,12alpha-dihydroxycholest-4-en-3-one + H+ + NADPH => 7alpha,12alpha-dihydroxy-5beta-cholestan-3-one + NADP+ in the cytosol. MAR01595 (EC 1.3.1.3, 1.3.99.6), encoded by AKR1D1. PMID 7508385. Rhea 46633, 46632; KEGG R04817; MetaNetX MNXR109138, MNXR124224. Closed in the default model.
- 7alpha,12alpha-dihydroxy-5beta-cholestan-3-one + H+ + NADH => 5beta-cholestan-3alpha,7alpha,12alpha-triol + NAD+ in the cytosol. MAR01598 (EC 1.1.1.50), encoded by AKR1C4. PMID 1591235, 3459552. KEGG R04824; MetaNetX MNXR109142, MNXR95669. Closed in the default model.
- 5beta-cholestan-3alpha,7alpha,12alpha-triol + H+ + NADPH + O2 => 5beta-cholestane-3alpha,7alpha,12alpha,26-tetrol + H2O + NADP+ in the cytosol. MAR01604 (EC 1.14.13.15), encoded by CYP27A1. PMID 1591235, 271969, 4026854, 7077149. KEGG R04807; MetaNetX MNXR109131. Closed in the default model.
- 5beta-cholestane-3alpha,7alpha,12alpha,26-tetrol + NAD+ => 3alpha,7alpha,12alpha-trihydroxy-5beta-cholestan-26-al + H+ + NADH in the cytosol. MAR01608 (EC 1.14.13.15), encoded by CYP27A1. PMID 1591235, 6338006. KEGG R03507; MetaNetX MNXR108216. Closed in the default model.
- 3alpha,7alpha,12alpha-trihydroxy-5beta-cholestan-26-al + H2O + NAD+ => 3alpha,7alpha,12alpha-trihydroxy-5beta-cholestanate + 2 H+ + NADH in the cytosol. MAR01611 (EC 1.14.13.15), encoded by CYP27A1. PMID 1591235, 5723340, 5914340. KEGG R03506; MetaNetX MNXR108215. Closed in the default model.
- 3alpha,7alpha,12alpha-trihydroxy-5beta-cholestanate + ATP + CoA => 25(R)THCA-CoA + AMP + PPi in the cytosol. MAR01627 (EC 6.2.1.7), encoded by SLC27A5 or SLC27A2. PMID 10479480, 10749848, 11980911. KEGG R08733; MetaNetX MNXR112239.
- 3alpha,7alpha,12alpha-trihydroxy-5beta-cholestanate + 2 H+ + NADH => H2O + NAD+ + 3alpha,7alpha,12alpha-trihydroxy-5beta-cholestan-27-al in the cytosol. Aldehyde Dehydrogenase (NAD+) (EC 1.2.1.3), encoded by ALDH3A1 or ALDH9A1. PMID 1591235. Closed in the default model.
- H2O + NADP+ + 3alpha,7alpha,12alpha-trihydroxy-5beta-cholestan-27-al => 3alpha,7alpha,12alpha-trihydroxy-5beta-cholestanate + 2 H+ + NADPH in the cytosol. RE2626C, no gene assigned. PMID 9210654, 9660774. MetaNetX MNXR103704. Closed in the default model.
- 3alpha,7alpha,12alpha-trihydroxy-5beta-cholestan-26-al + H+ + NADH => 5beta-cholestane-3alpha,7alpha,12alpha,27-tetraol + NAD+ in the cytosol. MAR01803 (EC 1.14.13.15), encoded by CYP27A1. PMID 9660774. KEGG R03507; MetaNetX MNXR103703. Closed in the default model.
- 5beta-cholestane-3alpha,7alpha,12alpha,27-tetraol + H+ + NADPH + O2 => 5beta-cholestane-3alpha,7alpha,12alpha,27,27-pentaol + H2O + NADP+ in the cytosol. MAR01804 (EC 1.14.13.-), encoded by CYP2E1 or CYP27A1. PMID 9210654, 9660774. MetaNetX MNXR103851. Closed in the default model.
- 5beta-cholestane-3alpha,7alpha,12alpha,27,27-pentaol => H2O + 3alpha,7alpha,12alpha-trihydroxy-5beta-cholestan-27-al in the cytosol. RE3252C, no gene assigned. PMID 9210654, 9660774. MetaNetX MNXR103852. Closed in the default model.
- 5beta-cholestane-3alpha,7alpha,12alpha,26-tetrol + H+ + NADPH + O2 => 5beta-cholestane-3alpha,7alpha,12alpha,27,27-pentaol + H2O + NADP+ in the cytosol. RE3251C, no gene assigned. PMID 9210654, 9660774. MetaNetX MNXR103851. Closed in the default model.
- 7alpha,12alpha-dihydroxy-5beta-cholestan-3-one + H+ + NADPH => 5beta-cholestan-3alpha,7alpha,12alpha-triol + NADP+ in the cytosol. MAR01599 (EC 1.1.1.50, 1.1.1.213), encoded by AKR1C2 or AKR1C1 or AKR1C3 or AKR1C4. PMID 1591235, 3459552. KEGG R04825; MetaNetX MNXR105379, MNXR109143. Closed in the default model.
- 5beta-cholestan-3alpha,7alpha,12alpha-triol + H+ + NADPH + O2 => 5beta-cholestane-3alpha,7alpha,12alpha,26-tetrol + H2O + NADP+ in the mitochondria. MAR01605 (EC 1.14.13.15), encoded by CYP27A1. PMID 1708392, 2019602, 9660774. KEGG R04807; MetaNetX MNXR102264, MNXR109131. Closed in the default model.
- 5beta-cholestane-3alpha,7alpha,12alpha,26-tetrol + NAD+ => 3alpha,7alpha,12alpha-trihydroxy-5beta-cholestan-26-al + H+ + NADH in the mitochondria. MAR01609 (EC 1.14.13.15), encoded by CYP27A1. KEGG R03507; MetaNetX MNXR102265. Closed in the default model.
- 3alpha,7alpha,12alpha-trihydroxy-5beta-cholestan-26-al + NADH + O2 => 3alpha,7alpha,12alpha-trihydroxy-5beta-cholestanate + H2O + NAD+ in the mitochondria. MAR01613 (EC 1.14.13.15), encoded by CYP27A1. Closed in the default model.
- 3alpha,7alpha,12alpha-trihydroxy-5beta-cholestan-27-al + H2O + NADP+ <=> 3alpha,7alpha,12alpha-trihydroxy-5beta-cholestanate + 2 H+ + NADPH in the mitochondria. RE2626M, encoded by CYP27A1. PMID 9210654, 9660774.
- 3alpha,7alpha,12alpha-trihydroxy-5beta-cholestanate + 2 H+ + NADH => 3alpha,7alpha,12alpha-trihydroxy-5beta-cholestan-27-al + H2O + NAD+ in the mitochondria. Aldehyde Dehydrogenase (NAD+) (EC 1.2.1.3), encoded by ALDH2 or ALDH1B1 or ALDH7A1. PMID 1591235. Closed in the default model.
- 3alpha,7alpha,12alpha-trihydroxy-5beta-cholestan-27-al + H+ + NADH <=> 5beta-cholestane-3alpha,7alpha,12alpha,27-tetraol + NAD+ in the mitochondria. MAR01806 (EC 1.14.13.15), encoded by CYP27A1. PMID 9660774. KEGG R03507.
- 5beta-cholestan-3alpha,7alpha,12alpha-triol + H+ + NADPH + O2 <=> 5beta-cholestane-3alpha,7alpha,12alpha,27-tetraol + H2O + NADP+ in the mitochondria. MAR01802 (EC 1.14.13.-), encoded by CYP2E1 or CYP27A1. PMID 9660774, 9660774, 9210654. KEGG R04807.
- 5beta-cholestane-3alpha,7alpha,12alpha,27-tetraol + H+ + NADPH + O2 => 5beta-cholestane-3alpha,7alpha,12alpha,27,27-pentaol + H2O + NADP+ in the mitochondria. MAR01805 (EC 1.14.13.-), encoded by CYP2E1 or CYP27A1. PMID 9210654, 9660774. MetaNetX MNXR103851. Closed in the default model.
- 3alpha,7alpha,12alpha-trihydroxy-5beta-cholestan-27-al + H2O => 5beta-cholestane-3alpha,7alpha,12alpha,27,27-pentaol in the mitochondria. MAR01807 (EC 1.14.13.15), encoded by CYP27A1. PMID 9210654, 9660774. MetaNetX MNXR103852. Closed in the default model.
- 3alpha,7alpha,12alpha-trihydroxy-5beta-cholestan-26-al + NADPH + O2 => 3alpha,7alpha,12alpha-trihydroxy-5beta-cholestanate + H2O + NADP+ in the mitochondria. MAR01614 (EC 1.14.13.15), encoded by CYP27A1. PMID 1708392, 9660774. KEGG R08761; MetaNetX MNXR102266, MNXR124731. Closed in the default model.
- 5beta-cholestane-3alpha,7alpha,12alpha,26-tetrol + NADP+ => 3alpha,7alpha,12alpha-trihydroxy-5beta-cholestan-26-al + H+ + NADPH in the mitochondria. MAR01610 (EC 1.14.13.15), encoded by CYP27A1. PMID 1708392, 9660774. MetaNetX MNXR124729, MNXR97377. Closed in the default model.
- 5beta-cholestane-3alpha,7alpha,12alpha,26-tetrol + NAD+ => 3alpha,7alpha,12alpha-trihydroxy-5beta-cholestan-27-al + H+ + NADH in the mitochondria. RE2625M (EC 1.14.13.67), encoded by CYP27A1. PMID 9660774. Closed in the default model.
- 5beta-cholestane-3alpha,7alpha,12alpha,26-tetrol + H+ + NADPH + O2 => 5beta-cholestane-3alpha,7alpha,12alpha,27,27-pentaol + H2O + NADP+ in the mitochondria. RE3251M, encoded by CYP27A1. PMID 9210654, 9660774. MetaNetX MNXR103851. Closed in the default model.
- 3alpha,7alpha,12alpha-trihydroxy-5beta-cholestanate + ATP + CoA => 25(R)THCA-CoA + AMP + PPi in the endoplasmic reticulum. MAR01624 (EC 6.2.1.7), encoded by SLC27A5 or SLC27A2. PMID 10198260, 3183523, 8301225. KEGG R08733; MetaNetX MNXR105207, MNXR108978.
- 3alpha,7alpha,12alpha-trihydroxy-5beta-cholestanate + ATP + CoA => 25(R)THCA-CoA + AMP + PPi in the peroxisome. MAR01625 (EC 6.2.1.7), encoded by SLC27A5 or SLC27A2. KEGG R08733; MetaNetX MNXR105207.
- 25(R)THCA-CoA => 25(S)THCA-CoA in the peroxisome. MAR01632 (EC 5.1.99.4), encoded by AMACR. PMID 11864182, 11060344, 10709654, 11060344, 11060344. KEGG R08734; MetaNetX MNXR112240.
- 25(S)THCA-CoA + FADH2 + O2 => 3alpha,7alpha,12alpha-trihydroxy-5beta-cholest-24-enoyl-CoA + FAD + 2 H2O in the peroxisome. MAR01638 (EC 1.3.3.6, 1.17.99.-), encoded by ACOX3 or ACOX1.
- 3alpha,7alpha,12alpha-trihydroxy-5beta-cholest-24-enoyl-CoA + H2O => (24R,25R)3alpha,7alpha,12alpha,24-tetrahydroxy-5beta-cholestanoyl-CoA in the peroxisome. MAR01642 (EC 4.2.1.107), encoded by ACAA1 and EHHADH and HSD17B4. PMID 8902629. KEGG R04813; MetaNetX MNXR105377, MNXR109137.
- (24R,25R)3alpha,7alpha,12alpha,24-tetrahydroxy-5beta-cholestanoyl-CoA + NAD+ => 3alpha,7alpha,12alpha-trihydroxy-5beta-24-oxocholestanoyl-CoA + H+ + NADH in the peroxisome. MAR01646 (EC 1.1.1.35, 1.1.1.211), encoded by ACAA1 and EHHADH and HSD17B4. PMID 11330072. KEGG R04812; MetaNetX MNXR105376, MNXR109136.
- 3alpha,7alpha,12alpha-trihydroxy-5beta-24-oxocholestanoyl-CoA + CoA => choloyl-CoA + propanoyl-CoA in the peroxisome. MAR01652 (EC 2.3.1.176, 2.3.1.16), encoded by ACAA1 or SCP2 or MYO5B. PMID 1121274, 11356164, 6378901. KEGG R03719; MetaNetX MNXR104297, MNXR108369.
- choloyl-CoA + H2O => cholate + CoA + H+ in the peroxisome. MAR01663 (EC 3.1.2.27), encoded by ACOT8. PMID 11454857, 10944470, 10817395, 11673457. Rhea 14542, 14541; KEGG R07296; MetaNetX MNXR103558, MNXR110971.
- choloyl-CoA + taurine => CoA + taurocholate in the peroxisome. MAR01667 (EC 2.3.1.65), encoded by BAAT. PMID 10884298, 12239217, 12543708, 15026425, 3741411, 6884990. KEGG R03720; MetaNetX MNXR108370, MNXR96203.
- choloyl-CoA + glycine => CoA + glycocholate in the peroxisome. Bile Acid Coenzyme A: Amino Acid N-Acyltransferase (EC 2.3.1.65), encoded by BAAT. MetaNetX MNXR96202. Closed in the default model.
- 3alpha,7alpha,12alpha-trihydroxy-5beta-cholest-24-enoyl-CoA + H+ + NADPH + O2 => 3alpha,7alpha,12alpha-trihydroxy-5beta-24-oxocholestanoyl-CoA + H2O + NADP+ in the peroxisome. Hydroxysteroid (17-Beta) Dehydrogenase 4 (EC 3.10.1.1), encoded by HSD17B4. MetaNetX MNXR100720.
- 25(S)THCA-CoA + O2 => 3alpha,7alpha,12alpha-trihydroxy-5beta-cholest-24-enoyl-CoA + H2O2 in the peroxisome. MAR01639 (EC 1.3.3.6, 1.17.99.-), encoded by ACOX3 or ACOX1. PMID 11356170, 8943006. MetaNetX MNXR105369, MNXR124225.
- 25(R)THCA-CoA => 25(S)THCA-CoA in the mitochondria. MAR01635 (EC 5.1.99.4), encoded by AMACR. PMID 11864182, 11060344, 10709654, 11060344, 11060344. KEGG R08734; MetaNetX MNXR112240.
- 25(S)THCA-CoA + O2 => 3alpha,7alpha,12alpha-trihydroxy-5beta-cholest-24-enoyl-CoA + H2O2 in the mitochondria. MAR01637 (EC 1.3.3.6, 1.17.99.-), encoded by ACOX3 or ACOX1. PMID 10709654. MetaNetX MNXR105369, MNXR124225.
- 3alpha,7alpha,12alpha-trihydroxy-5beta-24-oxocholestanoyl-CoA + CoA => choloyl-CoA + propanoyl-CoA in the mitochondria. MAR01653 (EC 2.3.1.176, 2.3.1.16), encoded by ACAA1 or SCP2 or MYO5B. PMID 1121274, 11356164, 6378901. KEGG R03719; MetaNetX MNXR104297, MNXR108369.
- choloyl-CoA + H2O => cholate + CoA + H+ in the mitochondria. MAR01662 (EC 3.1.2.27), encoded by ACOT8. PMID 11454857, 10944470, 10817395, 11673457. Rhea 14542, 14541; KEGG R07296; MetaNetX MNXR103558, MNXR110971.
- H2O + propanoyl-CoA => CoA + H+ + propanoate in the mitochondria. MAR03799 (EC 3.1.2.2), encoded by ACOT7 or ACOT2 or BAAT or ACOT4 or ACOT1 or ACOT6. PMID 11013297, 11013297. Rhea 40104, 40103; MetaNetX MNXR103712. Closed in the default model.
- ATP [cytosol] + choloyl-CoA [cytosol] + H2O [cytosol] => ADP [cytosol] + choloyl-CoA [peroxisome] + H+ [cytosol] + Pi [cytosol]. MAR01659, encoded by IDH3G or PDZD4 or ABCD1 or SLC6A8 or PNCK or DUSP9 or SSR4 or SRPK3 or BCAP31 or PLXNB3 or L1CAM. PMID 18619829. MetaNetX MNXR106313. Closed in the default model.
- choloyl-CoA + H2O => cholate + CoA + H+ in the cytosol. MAR01660 (EC 3.1.2.27), encoded by ACOT8. PMID 10884298. Rhea 14542, 14541; KEGG R07296; MetaNetX MNXR103558, MNXR110971.
- cholate + H2O + NADP+ => 3alpha,12alpha-dihydroxy-5beta-cholanate + H+ + NADPH + O2 in the cytosol. MAR01830 (EC 1.14.13.17), encoded by CYP7A1. PMID 12393855, 11344576. MetaNetX MNXR103610.
- 3alpha,12alpha-dihydroxy-5beta-cholanate + ATP + CoA <=> AMP + deoxycholoyl-CoA + PPi in the cytosol. MAR01832 (EC 6.2.1.7), encoded by SLC27A5 or SLC27A2. PMID 6639941. MetaNetX MNXR103707.
- CoA + H+ + taurodeoxycholate <=> deoxycholoyl-CoA + taurine in the cytosol. MAR01835 (EC 2.3.1.65), encoded by BAAT. PMID 11980911, 11980911, 10884298. MetaNetX MNXR103561.
- deoxycholoyl-CoA + glycine => CoA + glycodeoxycholate in the cytosol. MAR10069, no gene assigned.
- 3alpha,12alpha-dihydroxy-5beta-cholanate + glycine + H+ <=> glycodeoxycholate + H2O in the cytosol. MAR01834 (EC 3.5.1.24), no gene assigned. KEGG R04486; MetaNetX MNXR108918.
- glycodeoxycholate + PAPS => H+ + PAP + Glycodeoxycholic acid 3-sulfate in the cytosol. Glycodeoxycholic acid sulfotransferase (EC 2.8.2.14), encoded by SULT2A1. PMID 16949895, 19131563, 25210150. Closed in the default model.
- PAPS + taurolithocholate <=> H+ + PAP + sulfotaurolithocholate in the cytosol. MAR01843 (EC 2.8.2.14), encoded by SULT2A1. KEGG R03987; MetaNetX MNXR108572.
- choloyl-CoA + taurine => CoA + taurocholate in the cytosol. MAR01668 (EC 2.3.1.65), encoded by BAAT. PMID 10884298, 12239217, 12543708, 15026425, 3741411, 6884990. KEGG R03720; MetaNetX MNXR108370, MNXR96203. Closed in the default model.
- PAPS + taurocholate => H+ + PAP + Taurocholic acid 3-sulfate in the cytosol. Taurocholic acid sulfotransferase (EC 2.8.2.14), encoded by SULT2A1. PMID 16949895, 19131563, 25210150. Closed in the default model.
- chenodeoxycholoyl-CoA + taurine => CoA + taurochenodeoxycholate in the cytosol. MAR01723 (EC 2.3.1.65), encoded by BAAT. PMID 12810727, 6884990. KEGG R08745. Closed in the default model.
- NADPH + O2 + taurochenodeoxycholate => H2O + NADP+ + Taurohyocholic acid; N-(3alpha,6alpha,7alpha-Trihydroxy-5beta-cholan-24-oyl)taurine in the cytosol. Taurochenodeoxycholic acid 6alpha-hydroxylase (EC 1.14.13.97), encoded by CYP3A4. PMID 10216279, 17263554. Closed in the default model.
- PAPS + taurochenodeoxycholate => H+ + PAP + Taurochenodeoxycholic acid 3-sulfate in the cytosol. Taurochenodeoxycholic acid sulfotransferase (EC 2.8.2.14), encoded by SULT2A1. PMID 16949895, 19131563, 25210150. Closed in the default model.
- AMP + H+ + PPi + taurolithocholate <=> ATP + lithocholate + taurine in the cytosol. MAR01841 (EC 6.2.1.-, 2.3.1.65), encoded by BAAT. PMID 11980911, 11980911.
- 2 H+ + lithocholate + NADPH + O2 => H2O + hyodeoxycholate + NADP+ in the cytosol. MAR01838 (EC 1.14.13.97), encoded by CYP3A4. KEGG R07206; MetaNetX MNXR110894. Closed in the default model.
- hyodeoxycholate + UDP-glucuronate => H+ + UDP + Hyodeoxycholic acid-24glucuronide, HDCA-24G in the cytosol. UDP-Glucuronosyltransferase (UGT) cytosolic (hyodeoxycholic acid) (EC 2.4.1.17), encoded by UGT2A3 or UGT2A1 or UGT1A3. PMID 10529008, 8244999, 21995321, 23756265. Closed in the default model.
- hyodeoxycholate + UDP-glucuronate => H+ + UDP + Hyodeoxycholic acid-6glucuronide, HDCA-6G in the cytosol. UDP-Glucuronosyltransferase (UGT) cytosolic (hyodeoxycholic acid) (EC 2.4.1.17), encoded by UGT2A3 or UGT2B4 or UGT2B7 or UGT2A1. PMID 10529008, 8244999, 23756265. Closed in the default model.
- ATP + CoA + hyodeoxycholate => AMP + H+ + PPi + hyodeoxycholoyl-CoA in the cytosol. MAR10121 (EC 6.2.1.7), no gene assigned. Closed in the default model.
- H2O + hyodeoxycholoyl-CoA => CoA + hyodeoxycholate in the cytosol. MAR10122, no gene assigned. Closed in the default model.
- taurine + hyodeoxycholoyl-CoA => CoA + H+ + tauro-hyodeoxycholic acid in the cytosol. MAR10123, no gene assigned. Closed in the default model.
- glycine + hyodeoxycholoyl-CoA => CoA + H+ + glycohyodeoxycholic acid in the cytosol. MAR10124, no gene assigned. Closed in the default model.
- H+ + lithocholate + NADPH + O2 => 3alpha,12alpha-dihydroxy-5beta-cholanate + H2O + NADP+ in the cytosol. MAR01839 (EC 1.14.13.95), encoded by CYP8B1. PMID 11980911. MetaNetX MNXR103708. Closed in the default model.
- 3alpha,12alpha-dihydroxy-5beta-cholanate + H+ + NADPH + O2 => 2 H2O + NADP+ + 3-dehydro-Deoxycholate in the cytosol. 3-dehydro-deoxycholic acid formation (EC 1.14.13.97), encoded by CYP3A4. PMID 15708356, 17263554. Closed in the default model.
- 3alpha,12alpha-dihydroxy-5beta-cholanate + UDP-glucuronate => UDP + Deoxycholic acid-24glucuronide, CDA-24G in the cytosol. UDP-Glucuronosyltransferase (UGT) cytosolic (deoxycholic acid) (EC 2.4.1.17), encoded by UGT2B7 or UGT2A1. PMID 23756265, 21995321. Closed in the default model.
- 3alpha,12alpha-dihydroxy-5beta-cholanate + UDP-glucuronate => UDP + Deoxycholic acid-3glucuronide, CDA-3G in the cytosol. UDP-Glucuronosyltransferase (UGT) cytosolic (deoxycholic acid) (EC 2.4.1.17), encoded by UGT2B7 or UGT2A1. PMID 23756265, 21995321. Closed in the default model.
- 3alpha,12alpha-dihydroxy-5beta-cholanate + PAPS => H+ + PAP + Deoxycholic acid 3-sulfate in the cytosol. Deoxycholic acid sulfotransferase (EC 2.8.2.14), encoded by SULT2A1. PMID 16949895, 19131563, 25210150. Closed in the default model.
- AMP + glycolithocholate + H+ + PPi <=> ATP + glycine + lithocholate in the cytosol. MAR01844 (EC 6.2.1.-, 2.3.1.65), encoded by BAAT. PMID 11980911, 11980911.
- choloyl-CoA + glycine => CoA + glycocholate in the cytosol. MAR01670 (EC 2.3.1.65), encoded by BAAT. PMID 10884298, 12239217, 12543708, 15026425, 3741411, 6884990. KEGG R03718; MetaNetX MNXR108368, MNXR96202.
- glycocholate + PAPS => H+ + PAP + Glycocholic acid 3-sulfate in the cytosol. Glycocholic acid sulfotransferase (EC 2.8.2.14), encoded by SULT2A1. PMID 16949895, 19131563, 25210150. Closed in the default model.
- chenodeoxycholoyl-CoA + glycine => CoA + glycochenodeoxycholate in the cytosol. MAR01722 (EC 2.3.1.65), encoded by BAAT. PMID 12810727, 6884990. KEGG R08744; MetaNetX MNXR96206. Closed in the default model.
- glycochenodeoxycholate + PAPS => H+ + PAP + Glycochenodeoxycholic acid 3-sulfate in the cytosol. Glycochenodeoxycholic acid sulfotransferase (EC 2.8.2.14), encoded by SULT2A1. PMID 16949895, 19131563, 25210150. Closed in the default model.
- glycine + Ursodeoxycholyl Coenzyme A => CoA + glycoursodeoxycholate in the cytosol. Formation of Glycoursodeoxycholate, encoded by BAAT. PMID 11344576, 6631218.
- ATP [cytosol] + glycoursodeoxycholate [cytosol] + H2O [cytosol] => ADP [cytosol] + glycoursodeoxycholate [extracellular] + H+ [cytosol] + Pi [cytosol]. Transport of Bile Acid, Glycoursodeoxycholate, Active Transport, encoded by ABCB11 or ABCC3 or ABCC11. PMID 19498215. Rhea 50069, 50068. Closed in the default model.
- glycoursodeoxycholate + PAPS => H+ + PAP + Glycoursodeoxycholic acid 3-sulfate in the cytosol. Glycoursodeoxycholic acid sulfotransferase (EC 2.8.2.14), encoded by SULT2A1. PMID 16949895, 19131563, 25210150. Closed in the default model.
- glycine + hyocholoyl-CoA => CoA + H+ + glycohyocholic acid in the cytosol. MAR10108, no gene assigned. PMID 12810727, 6884990. Closed in the default model.
- glycine + dehydrocholoyl-CoA => CoA + H+ + glycodehydrocholic acid in the cytosol. MAR10114, no gene assigned. PMID 12810727, 6884990. Closed in the default model.
- glycine + ursodeoxycholoyl-CoA => CoA + glycoursodeoxycholate in the cytosol. MAR10131, no gene assigned. Closed in the default model.
- H+ + lithocholate + NADPH + O2 => 2 H2O + NADP+ + 3-dehydro-Lithocholate in the cytosol. 3-dehydro-lithocholic acid formation (EC 1.14.13.97), encoded by CYP3A4. PMID 15708356, 17263554. Closed in the default model.
- lithocholate + UDP-glucuronate => UDP + Lithocholic acid-24glucuronide, CDCA-24G in the cytosol. UDP-Glucuronosyltransferase (UGT) cytosolic (lithocholic acid) (EC 2.4.1.17), encoded by UGT2A3 or UGT2B7 or UGT2A1 or UGT1A3. PMID 17058234, 23756265, 25210150. Closed in the default model.
- lithocholate + UDP-glucuronate => UDP + Lithocholic acid-3glucuronide, CDCA-3G in the cytosol. UDP-Glucuronosyltransferase (UGT) cytosolic (lithocholic acid) (EC 2.4.1.17), encoded by UGT2A3 or UGT2B7 or UGT2A1. PMID 17058234, 23756265, 25210150, 16749861, 10529008, 21995321. Closed in the default model.
- lithocholate + PAPS => H+ + PAP + Lithocholic acid 3-sulfate in the cytosol. Lithocholic acid sulfotransferase (EC 2.8.2.14), encoded by SULT2A1. PMID 16949895, 19131563, 25210150. Closed in the default model.
- taurine + Ursodeoxycholyl Coenzyme A => CoA + tauroursodeoxycholate in the cytosol. Formation of Tauroursodeoxycholate, encoded by BAAT. PMID 11344576, 6631218.
- ATP [cytosol] + H2O [cytosol] + tauroursodeoxycholate [cytosol] => ADP [cytosol] + H+ [cytosol] + Pi [cytosol] + tauroursodeoxycholate [extracellular]. Transport of Bile Acid, Tauroursodeoxycholate, Active Transport, encoded by ABCB11 or ABCC3 or ABCC11. PMID 19498215. Rhea 50073, 50072. Closed in the default model.
- PAPS + tauroursodeoxycholate => H+ + PAP + Tauroursodeoxycholic acid 3-sulfate in the cytosol. Tauroursodeoxycholic acid sulfotransferase (EC 2.8.2.14), encoded by SULT2A1. PMID 16949895, 19131563, 25210150. Closed in the default model.
- taurine + omega-muricholoyl-CoA => CoA + H+ + tauro-omega-muricholic acid in the cytosol. MAR10099, no gene assigned. PMID 12810727, 6884990. Closed in the default model.
- taurine + hyocholoyl-CoA => CoA + H+ + taurohyocholic acid in the cytosol. MAR10107, no gene assigned. PMID 12810727, 6884990. Closed in the default model.
- taurine + dehydrocholoyl-CoA => CoA + H+ + taurodehydrocholic acid in the cytosol. MAR10113, no gene assigned. PMID 12810727, 6884990. Closed in the default model.
- taurine + ursodeoxycholoyl-CoA => CoA + tauroursodeoxycholate in the cytosol. MAR10130, no gene assigned. Closed in the default model.
- cholate + H+ + NADPH + O2 => 2 H2O + NADP+ + 3-Dehydrocholic acid; 3oxo-7alpha,12alpha-Dihydroxy-5beta-cholan-24-oic acid in the cytosol. 3-dehydrocholic acid formation (EC 1.14.13.97), encoded by CYP3A4. PMID 15708356, 17263554. Closed in the default model.
- cholate + UDP-glucuronate => UDP + Cholic acid-24glucuronide, CA-24G in the cytosol. UDP-Glucuronosyltransferase (UGT) cytosolic (cholic acid) (EC 2.4.1.17), encoded by UGT2A1. PMID 10529008, 8244999, 21995321, 23756265. Closed in the default model.
- cholate + PAPS => H+ + PAP + Cholic acid 3-sulfate in the cytosol. Cholic acid sulfotransferase (EC 2.8.2.14), encoded by SULT2A1. PMID 16949895, 19131563, 25210150. Closed in the default model.
- 7alpha-hydroxycholest-4-en-3-one + H+ + NADPH => 7alpha-hydroxy-5beta-cholestan-3-one + NADP+ in the cytosol. MAR01673 (EC 1.3.1.3, 1.3.99.6), encoded by AKR1D1. PMID 7508385. Rhea 46641, 46640; KEGG R04817; MetaNetX MNXR109138, MNXR124222. Closed in the default model.
- 7alpha-hydroxy-5beta-cholestan-3-one + H+ + NADPH => 5beta-cholestane-3alpha,7alpha-diol + NADP+ in the cytosol. MAR01676 (EC 1.1.1.213, 1.1.1.50), encoded by AKR1C2 or AKR1C1 or AKR1C3 or AKR1C4. PMID 1554355, 1591235, 3459552. KEGG R04819; MetaNetX MNXR105378, MNXR109140. Closed in the default model.
- 5beta-cholestane-3alpha,7alpha-diol + H+ + NADPH + O2 => 5beta-cholestane-3alpha,7alpha,26-triol + H2O + NADP+ in the cytosol. MAR01681 (EC 1.14.13.15), encoded by CYP27A1. PMID 1708392, 2019602, 9660774. MetaNetX MNXR124746. Closed in the default model.
- 5beta-cholestane-3alpha,7alpha-diol + H+ + NADPH + O2 => H2O + NADP+ + 5beta-cholestane-3alpha,7alpha,27-triol in the cytosol. RE1826C (EC 1.1.1.1), no gene assigned. PMID 11454857. MetaNetX MNXR103553. Closed in the default model.
- NAD+ + 5beta-cholestane-3alpha,7alpha,27-triol => 3alpha,7alpha-dihydroxy-5beta-cholestan-26-al + H+ + NADH in the cytosol. RE1804C (EC 1.5.3.11), no gene assigned. PMID 9660774. MetaNetX MNXR103540. Closed in the default model.
- 3alpha,7alpha-dihydroxy-5beta-cholestan-26-al + H+ + NADH => 5beta-cholestane-3alpha,7alpha,26-triol + NAD+ in the cytosol. MAR01684 (EC 1.1.1.1), encoded by ADHFE1 or ADH6 or ADH1A or ADH7 or ADH1B or ADH5 or ADH4 or ADH1C. PMID 5487878, 6338006, 6379302. KEGG R04805; MetaNetX MNXR105375, MNXR109129. Closed in the default model.
- 3alpha,7alpha-dihydroxy-5beta-cholestan-26-al + H2O + NAD+ => 3alpha,7alpha-dihydroxy-5beta-cholestanate + 2 H+ + NADH in the cytosol. MAR01692 (EC 1.2.1.3), encoded by ALDH3A2 or ALDH2 or ALDH1B1 or ALDH9A1 or ALDH7A1. PMID 11182138, 8155713, 9538213. KEGG R04506; MetaNetX MNXR108934. Closed in the default model.
- 3alpha,7alpha-dihydroxy-5beta-cholestanate + ATP + CoA => 25(R)DHCA-CoA + AMP + PPi in the cytosol. MAR01697 (EC 6.2.1.28, 6.2.1.7), encoded by SLC27A5 or SLC27A2. PMID 10479480, 10749848, 11980911. KEGG R08738; MetaNetX MNXR124747.
- 25(R)DHCA-CoA + CoA + O2 => chenodeoxycholoyl-CoA + H2O + propanoyl-CoA in the cytosol. Propionyl Coenzyme A C2-Trimethyltridecanoyltransferase (EC 2.3.1.154), no gene assigned. PMID 10706581. MetaNetX MNXR103560. Closed in the default model.
- chenodeoxycholoyl-CoA + H2O => chenodiol + CoA + H+ in the cytosol. MAR01718 (EC 3.1.2.2), encoded by ACOT7 or ACOT2 or BAAT or ACOT4 or ACOT1 or ACOT6. PMID 11673457, 11454857, 10944470, 10817395. KEGG R03974; MetaNetX MNXR103559. Closed in the default model.
- AMP + chenodeoxycholoyl-CoA + PPi <=> ATP + chenodiol + CoA in the cytosol. MAR01726 (EC 6.2.1.7), encoded by SLC27A5 or SLC27A2. PMID 10749848, 10884298, 15026425, 438652, 6173037. KEGG R08743; MetaNetX MNXR103559, MNXR105363.
- chenodiol + PAPS => H+ + PAP + sulfochenodeoxycholate in the cytosol. MAR01729 (EC 2.8.2.14), encoded by SULT2A1.
- H2O + sulfochenodeoxycholate => chenodiol + H+ + sulfate in the cytosol. MAR01730 (EC 3.1.6.2), encoded by STS. PMID 1606923, 10049998. Closed in the default model.
- 3alpha,7alpha-dihydroxy-5beta-cholestan-26-al + H2O + NADP+ => 3alpha,7alpha-dihydroxy-5beta-cholestanate + 2 H+ + NADPH in the cytosol. RE1807C (EC 5.3.3.8), no gene assigned. PMID 9660774. MetaNetX MNXR103542. Closed in the default model.

Subsystem: Bile acid biosynthesis